Cardiolipin Biosynthesis CL(20:2(11Z,14Z)/18:0/20:2(11Z,14Z)/20:3(11Z,14Z,17Z)) (SMP0694014)

Organism: Rattus norvegicus
Category: Metabolite Pathway / Metabolic
Propagated by homology from SMP0238257

Description
Cardiolipin (CL) is an important component of the inner mitochondrial membrane where it constitutes about 20% of the total lipid composition. It is essential for the optimal function of numerous enzymes that are involved in mitochondrial energy metabolism (Wikipedia). Cardiolipin biosynthesis occurs mainly in the mitochondria, but there also exists an alternative synthesis route for CDP-diacylglycerol that takes place in the endoplasmic reticulum. This second route may supplement this pathway. All membrane-localized enzymes are coloured dark green in the image. First, dihydroxyacetone phosphate (or glycerone phosphate) from glycolysis is used by the cytosolic enzyme glycerol-3-phosphate dehydrogenase [NAD(+)] to synthesize sn-glycerol 3-phosphate. Second, the mitochondrial outer membrane enzyme glycerol-3-phosphate acyltransferase esterifies an acyl-group to the sn-1 position of sn-glycerol 3-phosphate to form 1-acyl-sn-glycerol 3-phosphate (lysophosphatidic acid or LPA). Third, the enzyme 1-acyl-sn-glycerol-3-phosphate acyltransferase converts LPA into phosphatidic acid (PA or 1,2-diacyl-sn-glycerol 3-phosphate) by esterifying an acyl-group to the sn-2 position of the glycerol backbone. PA is then transferred to the inner mitochondrial membrane to continue cardiolipin synthesis. Fourth, magnesium-dependent phosphatidate cytidylyltransferase catalyzes the conversion of PA into CDP-diacylglycerol. Fifth, CDP-diacylglycerol--glycerol-3-phosphate 3-phosphatidyltransferase synthesizes phosphatidylglycerophosphate (PGP). Sixth, phosphatidylglycerophosphatase and protein-tyrosine phosphatase dephosphorylates PGP to form phosphatidylglycerol (PG). Last, cardiolipin synthase catalyzes the synthesis of cardiolipin by transferring a phosphatidyl group from a second CDP-diacylglycerol to PG. It requires a divalent metal cation cofactor.

References
PMID 15057822, PMID 22673903, PMID 15489334, PMID 15632090